One subsystem of AGORA2 Salmonella enterica subsp enterica serovar Enteritidis str CDC 2010K 1457, a genome-scale metabolic model of Salmonella enterica subsp enterica serovar Enteritidis str CDC 2010K 1457, version 2.01: 24 reactions and 18 genes.

1. oxidoreductase, EC 1.14.13.-
   2-Octaprenyl-3-methyl-6-methoxy-1,4-benzoquinone + Nicotinamide adenine dinucleotide phosphate - reduced + O2 => Water + Nicotinamide adenine dinucleotide phosphate + 2-Octaprenyl-3-methyl-5-hydroxy-6-methoxy-1,4-benzoquinone  (cytosol)
   Genes: 885386.3.1444_16.peg

2. 3-demethylubiquinone-9 3-o-methyltransferase, EC 2.1.1.64
   S-Adenosyl-L-methionine + 2-Octaprenyl-3-methyl-5-hydroxy-6-methoxy-1,4-benzoquinone <=> S-Adenosyl-L-homocysteine + Ubiquinone-8  (cytosol)
   Genes: 885386.3.1012_11.peg or 885386.3.1012_11.peg or 885386.3.1582_11.peg or 885386.3.1582_11.peg

3. S-adenosylmethione:2-demthylmenaquinone methyltransferase (menaquinone 8)
   2-Demethylmenaquinone 8 + S-Adenosyl-L-methionine <=> S-Adenosyl-L-homocysteine + proton + Menaquinone 8  (cytosol)
   Genes: 885386.3.4035.peg

4. S-adenosylmethione:2-demthylmenaquinole methyltransferase (menaquinone 8), EC 2.1.1.163
   2-Demethylmenaquinol 8 + S-Adenosyl-L-methionine => S-Adenosyl-L-homocysteine + proton + Menaquinol 8  (cytosol)

5. Chorismate pyruvate lyase, EC 4.1.3.40
   chorismate => 4-hydroxybenzoate + Pyruvate  (cytosol)
   Genes: 885386.3.3715_1.peg

6. Hydroxybenzoate octaprenyltransferase, EC 2.5.1.39
   4-hydroxybenzoate + all-trans-Octaprenyl diphosphate => 3-Octaprenyl-4-hydroxybenzoate + Diphosphate  (cytosol)
   Genes: 885386.3.3716_4.peg

7. Octaprenyl-hydroxybenzoate decarboxylase, EC 4.1.1.-
   3-Octaprenyl-4-hydroxybenzoate + proton => 2-Octaprenylphenol + Carbon dioxide  (cytosol)
   Genes: 885386.3.4043_6.peg

8. R04987, EC 1.14.13.-
   2-Octaprenylphenol + proton + Nicotinamide adenine dinucleotide phosphate - reduced + O2 => 2-Octaprenyl-6-hydroxyphenol + Water + Nicotinamide adenine dinucleotide phosphate  (cytosol)
   Genes: 885386.3.4330.peg

9. 2-octaprenyl-6-hydroxyphenol methylase, EC 2.1.1.222, 2.1.1.64
   2-Octaprenyl-6-hydroxyphenol + S-Adenosyl-L-methionine => 2-Octaprenyl-6-methoxyphenol + S-Adenosyl-L-homocysteine + proton  (cytosol)
   Genes: 885386.3.1012_11.peg or 885386.3.1012_11.peg or 885386.3.1582_11.peg or 885386.3.1582_11.peg

10. 2-octaprenyl-6-methoxyphenol hydroxylase, EC 1.14.13.-
   2-Octaprenyl-6-methoxyphenol + O2 => 2-Octaprenyl-6-methoxy-1,4-benzoquinone + Water  (cytosol)
   Genes: 885386.3.4329.peg

11. 2-octaprenyl-6-methoxyphenol hydroxylase (anaerobic), EC 1.14.13.-
   2-Octaprenyl-6-methoxyphenol + 2 ATP + 3 Water + Nicotinamide adenine dinucleotide => 2-Octaprenyl-6-methoxy-1,4-benzoquinol + 2 ADP + 3 proton + Nicotinamide adenine dinucleotide - reduced + 2 hydrogenphosphate  (cytosol)

12. 2-Octaprenyl-6-methoxy-benzoquinol methylase, EC 2.1.1.201
   2-Octaprenyl-6-methoxy-1,4-benzoquinol + S-Adenosyl-L-methionine => 2-Octaprenyl-3-methyl-6-methoxy- 1,4-benzoquinol + S-Adenosyl-L-homocysteine + proton  (cytosol)

13. 2-Octaprenyl-3-methyl-6-methoxy-1,4-benzoquinol hydroxylase (anaerobic), EC 1.14.13.-
   2-Octaprenyl-3-methyl-6-methoxy- 1,4-benzoquinol + 2 ATP + 3 Water + Nicotinamide adenine dinucleotide => 2-Octaprenyl-3-methyl-5-hydroxy-6-methoxy-1,4-benzoquinol + 2 ADP + 3 proton + Nicotinamide adenine dinucleotide - reduced + 2 hydrogenphosphate  (cytosol)

14. 3-Dimethylubiquinonol 3-methyltransferase, EC 2.1.1.64
   2-Octaprenyl-3-methyl-5-hydroxy-6-methoxy-1,4-benzoquinol + S-Adenosyl-L-methionine => S-Adenosyl-L-homocysteine + proton + Ubiquinol-8  (cytosol)

15. 2-Octaprenylphenol hydroxylase (anaerobic)
   2-Octaprenylphenol + 2 ATP + 3 Water + Nicotinamide adenine dinucleotide => 2-Octaprenyl-6-hydroxyphenol + 2 ADP + 3 proton + Nicotinamide adenine dinucleotide - reduced + 2 hydrogenphosphate  (cytosol)

16. isochorismate synthase, EC 5.4.99.6
   chorismate <=> Isochorismate  (cytosol)
   Genes: 885386.3.977.peg

17. 2-succinyl-5-enolpyruvyl-6-hydroxy-3-cyclohexene-1-carboxylic-acid synthase, EC 2.2.1.9
   2-Oxoglutarate + proton + Isochorismate => 2-Succinyl-5-enolpyruvyl-6-hydroxy-3-cyclohexene-1-carboxylate + Carbon dioxide  (cytosol)
   Genes: 885386.3.978.peg

18. 2-succinyl-6-hydroxy-2,4-cyclohexadiene-1-carboxylate synthase, EC 4.2.99.20
   2-Succinyl-5-enolpyruvyl-6-hydroxy-3-cyclohexene-1-carboxylate => 2-Succinyl-6-hydroxy-2,4-cyclohexadiene-1-carboxylate + Pyruvate  (cytosol)
   Genes: 885386.3.979.peg

19. O-succinylbenzoate-CoA synthase, EC 4.2.1.-
   2-Succinyl-6-hydroxy-2,4-cyclohexadiene-1-carboxylate => Water + o-Succinylbenzoate  (cytosol)
   Genes: 885386.3.981.peg

20. o-succinylbenzoate-CoA ligase, EC 6.2.1.26
   ATP + Coenzyme A + o-Succinylbenzoate => AMP + Diphosphate + O-Succinylbenzoyl-CoA  (cytosol)
   Genes: 885386.3.982.peg

21. 1,4-dihydroxy-2-naphthoyl-CoA synthase
   proton + O-Succinylbenzoyl-CoA => 1,4-Dihydroxy-2-naphthoyl-CoA + Water  (cytosol)
   Genes: SEEE1457_RS28590

22. 1,4-dihydroxy-2-naphthoyl-CoA hydrolase
   1,4-Dihydroxy-2-naphthoyl-CoA + Water => Coenzyme A + 1,4-Dihydroxy-2-naphthoate + proton  (cytosol)
   Genes: 885386.3.2619.peg

23. 1,4-dihydroxy-2-naphthoate octaprenyltransferase
   1,4-Dihydroxy-2-naphthoate + all-trans-Octaprenyl diphosphate => 2-Demethylmenaquinone 8 + Carbon dioxide + proton + Diphosphate  (cytosol)
   Genes: 885386.3.3567.peg

24. naphthoate synthase, EC 4.1.3.36
   O-Succinylbenzoyl-CoA => Coenzyme A + 1,4-Dihydroxy-2-naphthoate  (cytosol)
   Genes: 885386.3.980.peg

Subsystem: Ubiquinone and other terpenoid-quinone biosynthesis